# Aminoacyl-tRNA biosynthesis - Enterobacter sp. Crenshaw
KEGG pathway entc00970
Organism: Enterobacter sp. Crenshaw (Prokaryotes > Bacteria > Enterobacteria > Enterobacter)
Projected from a reference pathway through KEGG orthologs, so not all of it need apply to this organism.
Only part of this genome's gene assignments is listed here.
Class: Genetic Information Processing > Translation

Reactions:
L-Tyrosine => L-Tyrosyl-tRNA(Tyr). ATP + L-Tyrosine + tRNA(Tyr) <=> AMP + Diphosphate + L-Tyrosyl-tRNA(Tyr) (R02918, EC 6.1.1.1). Catalysed by tyrosyl-tRNA synthetase: tyrS (NWV12_09410).
L-Arginine => L-Arginyl-tRNA(Arg). ATP + L-Arginine + tRNA(Arg) <=> AMP + Diphosphate + L-Arginyl-tRNA(Arg) (R03646, EC 6.1.1.19). Catalysed by arginyl-tRNA synthetase: argS (NWV12_13560).
L-Asparagine => L-Asparaginyl-tRNA(Asn). ATP + L-Asparagine + tRNA(Asn) <=> AMP + Diphosphate + L-Asparaginyl-tRNA(Asn) (R03648, EC 6.1.1.22). Catalysed by asparaginyl-tRNA synthetase: asnS (NWV12_07250).
L-Cysteine => L-Cysteinyl-tRNA(Cys). ATP + L-Cysteine + tRNA(Cys) <=> AMP + Diphosphate + L-Cysteinyl-tRNA(Cys) (R03650, EC 6.1.1.16). Catalysed by cysteinyl-tRNA synthetase: cysS (NWV12_05105).
L-Glutamine => Glutaminyl-tRNA. ATP + L-Glutamine + tRNA(Gln) <=> AMP + Diphosphate + Glutaminyl-tRNA (R03652, EC 6.1.1.18). Catalysed by glutaminyl-tRNA synthetase: glnS (NWV12_05935).
Glycine => Glycyl-tRNA(Gly). ATP + Glycine + tRNA(Gly) <=> AMP + Diphosphate + Glycyl-tRNA(Gly) (R03654, EC 6.1.1.14). Catalysed by glycyl-tRNA synthetase alpha chain: glyQ (NWV12_00805); glycyl-tRNA synthetase beta chain: glyS (NWV12_00810).
L-Histidine => L-Histidyl-tRNA(His). ATP + L-Histidine + tRNA(His) <=> AMP + Diphosphate + L-Histidyl-tRNA(His) (R03655, EC 6.1.1.21). Catalysed by histidyl-tRNA synthetase: hisS (NWV12_16350).
L-Isoleucine => L-Isoleucyl-tRNA(Ile). ATP + L-Isoleucine + tRNA(Ile) <=> AMP + Diphosphate + L-Isoleucyl-tRNA(Ile) (R03656, EC 6.1.1.5). Catalysed by isoleucyl-tRNA synthetase: ileS (NWV12_03160).
L-Leucine => L-Leucyl-tRNA. ATP + L-Leucine + tRNA(Leu) <=> AMP + Diphosphate + L-Leucyl-tRNA (R03657, EC 6.1.1.4). Catalysed by leucyl-tRNA synthetase: leuS (NWV12_05805).
L-Lysine => L-Lysyl-tRNA. ATP + L-Lysine + tRNA(Lys) <=> AMP + Diphosphate + L-Lysyl-tRNA (R03658, EC 6.1.1.6). Catalysed by lysyl-tRNA synthetase, class II: lysS (NWV12_18140).
L-Methionyl-tRNA + 10-Formyltetrahydrofolate <=> Tetrahydrofolate + N-Formylmethionyl-tRNA (R03940, EC 2.1.2.9). Catalysed by methionyl-tRNA formyltransferase: fmt (NWV12_19980).
L-Phenylalanine => L-Phenylalanyl-tRNA(Phe). ATP + L-Phenylalanine + tRNA(Phe) <=> AMP + Diphosphate + L-Phenylalanyl-tRNA(Phe) (R03660, EC 6.1.1.20). Catalysed by phenylalanyl-tRNA synthetase alpha chain: pheS (NWV12_08955); phenylalanyl-tRNA synthetase beta chain: pheT (NWV12_08960).
L-Proline => L-Prolyl-tRNA(Pro). ATP + L-Proline + tRNA(Pro) <=> AMP + Diphosphate + L-Prolyl-tRNA(Pro) (R03661, EC 6.1.1.15). Catalysed by prolyl-tRNA synthetase: proS (NWV12_03895).
L-Serine => L-Seryl-tRNA(Ser). ATP + L-Serine + tRNA(Ser) <=> AMP + Diphosphate + L-Seryl-tRNA(Ser) (R03662, EC 6.1.1.11). Catalysed by seryl-tRNA synthetase: serS (NWV12_07085).
L-Threonine => L-Threonyl-tRNA(Thr). ATP + L-Threonine + tRNA(Thr) <=> AMP + Diphosphate + L-Threonyl-tRNA(Thr) (R03663, EC 6.1.1.3). Catalysed by threonyl-tRNA synthetase: thrS (NWV12_08930).
L-Tryptophan => L-Tryptophanyl-tRNA(Trp). ATP + L-Tryptophan + tRNA(Trp) <=> AMP + Diphosphate + L-Tryptophanyl-tRNA(Trp) (R03664, EC 6.1.1.2). Catalysed by tryptophanyl-tRNA synthetase: trpS (NWV12_02450).
L-Aspartate => L-Aspartyl-tRNA(Asp). tRNA(Asp) + L-Aspartate + ATP <=> L-Aspartyl-tRNA(Asp) + Diphosphate + AMP (R05577, EC 6.1.1.12). Catalysed by aspartyl-tRNA synthetase: aspS (NWV12_13520).
L-Glutamate => L-Glutamyl-tRNA(Glu). tRNA(Glu) + L-Glutamate + ATP <=> L-Glutamyl-tRNA(Glu) + Diphosphate + AMP (R05578, EC 6.1.1.17). Catalysed by glutamyl-tRNA synthetase: gltX (NWV12_15890).
L-Serine => L-Seryl-tRNA(Sec). ATP + L-Serine + tRNA(Sec) <=> AMP + Diphosphate + L-Seryl-tRNA(Sec) (R08218, EC 6.1.1.11). Catalysed by seryl-tRNA synthetase: serS.

Other genes on the map:
NWV12_14220: tRNA-Asn [K14220]
